AGORA2 Blautia nov ERR1022378: Vitamin B12 metabolism
Organism: Blautia nov ERR1022378
25 reactions and 15 genes.

1. Cobinamide adenyltransferase (CBIAT), EC 2.5.1.17
   ATP + Cobinamide + H+ <=> Adenosyl cobinamide + triphosphate(5-)  (cytosol)
   Genes: ERR1022378.contigs.RAST.CDS.3311
   MetaNetX MNXR81868

2. Adenosyl cobinamide kinase (ADOCBIK), EC 2.7.1.156
   Adenosyl cobinamide + ATP => Adenosyl cobinamide phosphate + ADP + H+  (cytosol)
   Genes: ERR1022378.contigs.RAST.CDS.1239
   MetaNetX MNXR81559

3. Adenosyl cobinamide phosphate guanyltransferase (ACBIPGT), EC 2.7.1.156
   Adenosyl cobinamide phosphate + GTP + H+ => Adenosine-GDP-cobinamide + Diphosphate  (cytosol)
   Genes: ERR1022378.contigs.RAST.CDS.1239
   MetaNetX MNXR356

4. Adenosylcobalamin 5-phosphate synthase (ADOCBLS), EC 3.1.3.73
   Adenosine-GDP-cobinamide + N1-(alpha-D-ribosyl)-5,6-dimethylbenzimidazole => Adenosylcobalamin + GMP + H+  (cytosol)
   Genes: ERR1022378.contigs.RAST.CDS.1238
   MetaNetX MNXR81563

5. Adenosyl cobinamide kinase (GTP) (ADOCBIK2), EC 2.7.1.156
   Adenosyl cobinamide + GTP => Adenosyl cobinamide phosphate + GDP + H+  (cytosol)
   Genes: ERR1022378.contigs.RAST.CDS.1239
   MetaNetX MNXR85460

6. NADH cobIIalamin oxidoreductase (CBL2D), EC 1.16.1.4
   2 Cob(I)alamin + H+ + NAD+ <=> 2 Cob(II)alamin + NADH  (cytosol)
   Genes: ERR1022378.contigs.RAST.CDS.3366
   MetaNetX MNXR84736

7. precorrin-8X methylmutase (CPC8MM), EC 5.4.1.2
   cobalt-precorrin 8 <=> Cobyrinate  (cytosol)
   Genes: ERR1022378.contigs.RAST.CDS.2264
   MetaNetX MNXR82041

8. Oxygen Independent coproporphyrinogen-III oxidase (CPPPGO2), EC 1.3.99.22
   2 S-Adenosyl-L-methionine + Coproporphyrinogen III => 2 CO2 + 2 5-Deoxyadenosine + 2 L-methionine + Protoporphyrinogen IX  (cytosol)
   MetaNetX MNXR1273

9. cob(I)yrinic acid a,c-diamide adenosyltransferase (CYRDAAT), EC 2.5.1.17
   ATP + Cob(I)yrinate a,c diamide + H+ => Adenosyl cobyrinate diamide + triphosphate(5-)  (cytosol)
   Genes: ERR1022378.contigs.RAST.CDS.3311
   MetaNetX MNXR82082

10. adenosylcobyric acid synthase (glutamine-hydrolysing) (ADCYRS), EC 6.3.5.10
   Adenosyl cobyrinate diamide + 4 ATP + 4 L-glutamine + 4 H2O => adenosyl-cobyric acid + 4 ADP + 4 L-glutamate + 4 H+ + 4 phosphate  (cytosol)
   Genes: ERR1022378.contigs.RAST.CDS.2265
   MetaNetX MNXR81554

11. adenosylcobinamide-phosphate synthase (ADCPS1), EC 6.3.1.10
   adenosyl-cobyric acid + 1-Aminopropan-2-ol + ATP => Adenosyl cobinamide + ADP + H+ + phosphate  (cytosol)
   Genes: ERR1022378.contigs.RAST.CDS.2267
   MetaNetX MNXR81553

12. adenosylcobinamide-phosphate synthase (ADCPS2), EC 6.3.1.10
   adenosyl-cobyric acid + D-1-Aminopropan-2-ol O-phosphate + ATP => Adenosyl cobinamide phosphate + ADP + H+ + phosphate  (cytosol)
   Genes: ERR1022378.contigs.RAST.CDS.2267
   MetaNetX MNXR469

13. precorrin-3B C17-methyltransferase (PC17M), EC 2.1.1.131
   S-Adenosyl-L-methionine + Precorrin 3B => S-Adenosyl-L-homocysteine + 3 H+ + Precorrin 4  (cytosol)
   Genes: ERR1022378.contigs.RAST.CDS.2270
   MetaNetX MNXR4114

14. S adenosyl L methionine precorrin 1 C methyltransferase (P1CM)
   S-Adenosyl-L-methionine + Precorrin 1 <=> S-Adenosyl-L-homocysteine + dihydrosirohydrochlorin  (cytosol)
   Genes: ERR1022378.contigs.RAST.CDS.2259
   MetaNetX MNXR6043

15. S adenosyl L methionine uroporphyrinogen III C methyltransferase (UPP3MT3)
   S-Adenosyl-L-methionine + Uroporphyrinogen III <=> S-Adenosyl-L-homocysteine + H+ + Precorrin 1  (cytosol)
   Genes: ERR1022378.contigs.RAST.CDS.2259
   MetaNetX MNXR5475

16. precorrin-2 C20-methyltransferase (PC20M), EC 2.1.1.130
   S-Adenosyl-L-methionine + dihydrosirohydrochlorin => S-Adenosyl-L-homocysteine + H+ + Precorrin 3 A  (cytosol)
   Genes: ERR1022378.contigs.RAST.CDS.1202
   MetaNetX MNXR4115

17. precorrin-4 C11-methyltransferase (PC11M), EC 2.1.1.133
   S-Adenosyl-L-methionine + Precorrin 4 => S-Adenosyl-L-homocysteine + H+ + Precorrin 5  (cytosol)
   Genes: ERR1022378.contigs.RAST.CDS.1201
   MetaNetX MNXR4113

18. precorrin-8X methylmutase (PC8XM), EC 5.4.1.2
   H+ + Precorrin 8 => Hydrogenobyrinate  (cytosol)
   Genes: ERR1022378.contigs.RAST.CDS.2264
   MetaNetX MNXR83577

19. alpha-ribazole 5-phosphate phosphatase (RZ5PP), EC 3.1.3.-
   N1-(5-Phospho-alpha-D-ribosyl)-5,6-dimethylbenzimidazole + H2O => phosphate + N1-(alpha-D-ribosyl)-5,6-dimethylbenzimidazole  (cytosol)
   Genes: ERR1022378.contigs.RAST.CDS.1236
   MetaNetX MNXR4671

20. sirohydrochlorin cobaltochelatase, irreversible (SHCHCC2), EC 4.99.1.3
   Co2+ + sirohydrochlorin => cobalt-precorrin 2 + H+  (cytosol)
   Genes: ERR1022378.contigs.RAST.CDS.3706 or ERR1022378.contigs.RAST.CDS.3705
   MetaNetX MNXR85382

21. precorrin-2 C20-methyltransferase (CPC2MT), EC 2.1.1.130
   S-Adenosyl-L-methionine + cobalt-precorrin 2 => S-Adenosyl-L-homocysteine + cobalt-precorrin 3 + H+  (cytosol)
   Genes: ERR1022378.contigs.RAST.CDS.1202
   MetaNetX MNXR82029

22. precorrin-3B C17-methyltransferase (CPC3MT), EC 2.1.1.131
   S-Adenosyl-L-methionine + cobalt-precorrin 3 => S-Adenosyl-L-homocysteine + cobalt-precorrin 4  (cytosol)
   Genes: ERR1022378.contigs.RAST.CDS.2270
   MetaNetX MNXR68567

23. precorrin-4 C11-methyltransferase (CPC4MT), EC 2.1.1.133
   S-Adenosyl-L-methionine + cobalt-precorrin 4 => S-Adenosyl-L-homocysteine + cobalt-precorrin 5 + H+  (cytosol)
   Genes: ERR1022378.contigs.RAST.CDS.1201
   MetaNetX MNXR68568

24. sirohydrochlorin ferrochelatase (SHCHF), EC 2.1.1.107, 1.3.1.76, 4.99.1.4
   Fe2+ + sirohydrochlorin => 3 H+ + Siroheme  (cytosol)
   Genes: ERR1022378.contigs.RAST.CDS.2259
   MetaNetX MNXR69900

25. threonine-phosphate decarboxylase (THRPD), EC 4.1.1.81
   H+ + L-Threonine O-3-phosphate => D-1-Aminopropan-2-ol O-phosphate + CO2  (cytosol)
   Genes: ERR1022378.contigs.RAST.CDS.2266
   MetaNetX MNXR5061